AGORA2 Staphylococcus epidermidis VCU109: Reactions with no subsystem
Organism: Staphylococcus epidermidis VCU109
16 reactions and 25 genes.

reaction | equation | compartment | EC | gene rule | PMID
ATPS4: ATP synthase (four protons for one ATP) | ADP [cytosol] + 4 H+ [extracellular space] + phosphate [cytosol] -> ATP [cytosol] + H2O [cytosol] + 3 H+ [cytosol] | several | 3.6.3.14 | SEVCU107_RS04800 and SEVCU107_RS04790 and (SEVCU107_RS04810 or WP_001829924.1) and SEVCU107_RS04795 and unknown genes and SEVCU107_RS04805 and unknown gene | -
CYTBD: cytochrome oxidase bd (ubiquinol-8: 2 protons) | 2 H+ [cytosol] + 0.5 O2 [cytosol] + Ubiquinol-8 [cytosol] -> H2O [cytosol] + 2 H+ [extracellular space] + Ubiquinone-8 [cytosol] | several | 1.10.3.14 | 904330.3.1358_19.peg or 904330.3.1359.peg | -
FE2DH: Fe2 NAD oxidoreductase | 2 Fe2+ + H+ + NAD+ <-> 2 Fe3+ + NADH | cytosol | - | SEVCU107_RS04630 | -
bio1 | 0.0079397 10-Formyltetrahydrofolate + 0.0079397 2-Demethylmenaquinone 8 + 0.0079397 5-Methyltetrahydrofolate + 0.0079397 acyl carrier protein + 0.0018061 Peptidoglycan polymer (n subunits) + 0.0079397 Adenosylcobalamin + 0.0018061 Anteisoheptadecanoyllipoteichoic acid (n=24), linked, unsubstituted + 0.0018061 Anteisoheptadecanoyllipoteichoic acid (n=24), linked, N-acetyl-D-glucosamine + 0.0018061 Anteisoheptadecanoyllipoteichoic acid (n=24), linked, D-alanine substituted + 0.0018061 Anteisoheptadecanoyllipoteichoic acid (n=24), linked, glucose substituted + 0.26756 L-alanine + 0.0079397 S-Adenosyl-L-methionine + 0.1934 L-arginine + 0.14833 L-asparagine + 0.14833 L-aspartate + 41.2914 ATP + 0.0079397 calcium(2+) + 0.0079397 Chloride + 0.0085871 cardiolipin (tetraoctadecanoyl, n-C18:0) + 0.0085871 cardiolipin (14-methyl-hexadecanoyl, anteiso-C17) + 0.0085871 cardiolipin (15-methyl-hexadecanoyl, iso-C17) + 0.0079397 CoA + 0.0079397 Co2+ + 0.026124 CTP + 0.0079397 Cu2+ + 0.056954 L-cysteine + 0.01825 dATP + 0.008628 dCTP + 0.008628 dGTP + DNA replication + 0.01825 dTTP + 0.0079397 FAD + 0.0079397 Fe2+ + 0.0079397 Fe3+ + 0.261 L-glutamine + 0.261 L-glutamate + 0.40933 Glycine + 0.0018061 glycerol teichoic acid (n=45), linked, unsubstituted + 0.0018061 glycerol teichoic acid (n=45), linked, D-ala substituted + 0.0018061 glycerol teichoic acid (n=45), linked, glucose substituted + 0.0079397 Reduced glutathione + 0.042403 GTP + 41.257 H+ + 0.081948 L-histidine + 0.0018061 Isoheptadecanoyllipoteichoic acid (n=24), linked, unsubstituted + 0.0018061 Isoheptadecanoyllipoteichoic acid (n=24), linked, N-acetyl-D-glucosamine + 0.0018061 Isoheptadecanoyllipoteichoic acid (n=24), linked, D-alanine substituted + 0.0018061 Isoheptadecanoyllipoteichoic acid (n=24), linked, glucose substituted + 0.27043 L-isoleucine + 0.0079397 potassium + 0.34746 L-leucine + 0.3237 L-lysine + 0.1135 L-methionine + 0.0079397 magnesium + 0.0079397 Mn2+ + 0.0079397 Menaquinone 8 + 0.0079397 NAD+ + 0.0079397 NADP+ + 0.0085871 phosphatidylethanolamine (dioctadecanoyl, n-C18:0) + 0.0085871 Phosphatidylethanolamine (14-methyl-hexadecanoyl, anteiso-C17) + 0.0085871 Phosphatidylethanolamine (15-methyl-hexadecanoyl, iso-C17) + 0.0085871 Phosphatidylglycerol (dioctadecanoyl, n-C18:0) + 0.0085871 Phosphatidylglycerol (14-methyl-hexadecanoyl, anteiso-C17) + 0.0085871 Phosphatidylglycerol (15-methyl-hexadecanoyl, iso-C17) + 0.17619 L-phenylalanine + 0.0079397 Protoheme + 0.16103 L-proline + Protein biosynthesis + 0.0079397 Putrescine + 0.0079397 Pyridoxal 5-phosphate + 0.0079397 Ubiquinone-8 + 0.0079397 Riboflavin + RNA transcription + 0.21675 L-serine + 0.0079397 Siroheme + 0.0079397 sulfate + 0.0079397 Spermidine + 0.0018061 Stearoyllipoteichoic acid (n=24), linked, unsubstituted + 0.0018061 Stearoyllipoteichoic acid (n=24), linked, N-acetyl-D-glucosamine + 0.0018061 Stearoyllipoteichoic acid (n=24), linked, D-alanine substituted + 0.0018061 Stearoyllipoteichoic acid (n=24), linked, glucose substituted + 0.0018061 minor teichoic acid (acetylgalactosamine glucose phosphate, n=30) + 0.0079397 5,6,7,8-Tetrahydrofolate + 0.0079397 Thiamine diphosphate + 0.18684 L-threonine + 0.054496 L-tryptophan + 0.11104 L-tyrosine + 0.0018061 Undecaprenyl diphosphate + 0.028225 UTP + 0.30772 L-valine + 0.0079397 Zinc -> 0.0072242 Peptidoglycan polymer (n-1 subunits) + 41.257 ADP + 0.0079397 apoprotein + Produced biomass + 0.0079397 Cobinamide + 0.0079397 5,6-Dimethylbenzimidazole + 45.354 H2O + 41.2491 phosphate + 0.1849 Diphosphate | cytosol | - | - | -
FLVRx: flavin reductase (NAD) | H+ + NADH + Riboflavin -> NAD+ + Reduced riboflavin | cytosol | 1.5.1.36, 1.5.1.41 | SEVCU107_RS04215 | -
HYD1: hydrogenase (ubiquinone-8: 2 protons) | Hydrogen [cytosol] + 2 H+ [cytosol] + Ubiquinone-8 [cytosol] -> 2 H+ [extracellular space] + Ubiquinol-8 [cytosol] | several | 1.12.99.6 | unknown genes and SEVCU107_RS04330 and unknown genes | -
NADH5: NADH dehydrogenase (ubiquinone-8 ) | H+ + NADH + Ubiquinone-8 -> NAD+ + Ubiquinol-8 | cytosol | 1.6.5.3 | (SEVCU107_RS06605 or SEVCU107_RS06590 or EQW00_RS09460 or WP_002439040.1) or SEVCU107_RS06405 | -
NADH6: NADH dehydrogenase (ubiquinone-8 & 3.5 protons) | 4.5 H+ [cytosol] + NADH [cytosol] + Ubiquinone-8 [cytosol] -> 3.5 H+ [extracellular space] + NAD+ [cytosol] + Ubiquinol-8 [cytosol] | several | 1.6.5.3 | SEVCU107_RS01155 | -
NADH8: NADH dehydrogenase (demethylmenaquinone-8 & 2.8 protons) | 2-Demethylmenaquinone 8 [cytosol] + 3.8 H+ [cytosol] + NADH [cytosol] -> 2-Demethylmenaquinol 8 [cytosol] + 2.8 H+ [extracellular space] + NAD+ [cytosol] | several | 1.6.5.3 | SEVCU107_RS01155 | -
NADH9: NADH dehydrogenase (demethylmenaquinone-8 & 0 protons) | 2-Demethylmenaquinone 8 + H+ + NADH -> 2-Demethylmenaquinol 8 + NAD+ | cytosol | 1.6.5.3 | (EQW00_RS09460 or SEVCU107_RS06590 or SEVCU107_RS06605 or WP_002439040.1) or SEVCU107_RS06405 | -
NO3R1: Nitrate reductase (Ubiquinol-8) | 2 H+ [cytosol] + Nitrate [cytosol] + Ubiquinol-8 [cytosol] -> H2O [cytosol] + 2 H+ [extracellular space] + Nitrite [cytosol] + Ubiquinone-8 [cytosol] | several | 1.7.99.4 | 904330.3.1829_3.peg or 904330.3.1830_4.peg or 904330.3.1831_2.peg or 904330.3.1832_1.peg | -
CYOmq: Cytochrome oxidase, proton pump (Menaquinol) | 4 H+ [cytosol] + Menaquinol 8 [cytosol] + 0.5 O2 [cytosol] -> H2O [cytosol] + 4 H+ [extracellular space] + Menaquinone 8 [cytosol] | several | 1.10.3.12 | 904330.3.1384_12.peg or 904330.3.1385_11.peg or 904330.3.1386_9.peg or 904330.3.1387_10.peg | -
NADH10: NADH dehydrogenase (menaquinone-8 & 0 protons) | H+ + Menaquinone 8 + NADH -> Menaquinol 8 + NAD+ | cytosol | 1.6.5.3 | (WP_002439040.1 or SEVCU107_RS06605 or EQW00_RS09460 or SEVCU107_RS06590) or SEVCU107_RS06405 | -
CYTBD2: cytochrome oxidase bd (menaquinol-8: 2 protons) | 2 H+ [cytosol] + Menaquinol 8 [cytosol] + 0.5 O2 [cytosol] -> H2O [cytosol] + 2 H+ [extracellular space] + Menaquinone 8 [cytosol] | several | 1.10.3.12 | 904330.3.1358_19.peg or 904330.3.1359.peg | -
NADH7: NADH dehydrogenase (menaquinone-8 & 2 protons) | 3 H+ [cytosol] + Menaquinone 8 [cytosol] + NADH [cytosol] -> 2 H+ [extracellular space] + Menaquinol 8 [cytosol] + NAD+ [cytosol] | several | 1.6.5.3 | SEVCU107_RS01155 | -
NO3R2: Nitrate reductase (Menaquinol-8) | 2 H+ [cytosol] + Menaquinol 8 [cytosol] + Nitrate [cytosol] -> H2O [cytosol] + 2 H+ [extracellular space] + Menaquinone 8 [cytosol] + Nitrite [cytosol] | several | 1.7.99.4 | 904330.3.1829_3.peg or 904330.3.1830_4.peg or 904330.3.1831_2.peg or 904330.3.1832_1.peg | -

Genes: SEVCU107_RS04800, SEVCU107_RS04790, SEVCU107_RS04810, WP_001829924.1, SEVCU107_RS04795, SEVCU107_RS04805, 904330.3.1384_12.peg, 904330.3.1385_11.peg, 904330.3.1386_9.peg, 904330.3.1387_10.peg, 904330.3.1358_19.peg, 904330.3.1359.peg, SEVCU107_RS04630, SEVCU107_RS04215, SEVCU107_RS04330, WP_002439040.1, SEVCU107_RS06605, EQW00_RS09460, SEVCU107_RS06590, SEVCU107_RS06405, SEVCU107_RS01155, 904330.3.1829_3.peg, 904330.3.1830_4.peg, 904330.3.1831_2.peg, 904330.3.1832_1.peg